Prokaryote_Universal (emmamglass/reconstructor): crotonyl-CoA/ethylmalonyl-CoA/hydroxybutyryl-CoA cycle (engineered)
Organism: an organism or community that the file does not name
3 reactions.
The model file names no subsystems; reactions are grouped by the subsystem or pathway that their identifiers have in BiGG, VMH, KEGG or MetaCyc, so a group may be only a fragment of its pathway.

1. rxn43157_c, EC 1.3.1.85
   NADP + L-methylmalonyl-CoA ⇌ NADPH + CO2 + Acrylyl-CoA  (cytosol)

2. rxn43340_c, EC 1.3.3.M3
   O2 + (2S)-Methylsuccinyl-CoA → H2O2 + Mesaconyl-CoA  (cytosol)

3. rxn46479_c, EC 6.2.1.x
   ATP + CoA + 4-Hydroxybutanoate → ADP + Phosphate + 4-Hydroxybutyryl-CoA  (cytosol)